One subsystem of Lactobacillus plantarum strain WLPL04 (Tjmoutinho/Lactobacillus), a genome-scale metabolic model of Lactiplantibacillus plantarum: 4 reactions and 3 genes.
The model file names no subsystems; reactions are grouped by the subsystem or pathway that their identifiers have in BiGG, VMH, KEGG or MetaCyc, so a group may be only a fragment of its pathway.

- H2O + LacCer <=> Galactose + Glucocerebroside in the cytosol. beta-D-Galactosyl-1,4-beta-D-glucosylceramide galactohydrolase (EC 3.2.1.23), encoded by 1590_._156_._peg_._112.
- H2O + LacCer <=> beta D-Galactose + Glucocerebroside in the cytosol. beta-D-Galactosyl-1,4-beta-D-glucosylceramide galactohydrolase (EC 3.2.1.23), encoded by 1590_._156_._peg_._112.
- H2O + Sphingomyelin <=> H+ + Ceramide + Phosphocholine in the cytosol. Sphingomyelin cholinephosphohydrolase (EC 3.1.4.12), encoded by 1590_._156_._peg_._52.
- CDPcholine + Sphingoid <=> CMP + H+ + Sphingosyl-phosphocholine in the cytosol. CDPcholine:sphingosine cholinephosphotransferase (EC 2.7.8.10), encoded by 1590_._156_._peg_._740.

Genes: 1590_._156_._peg_._112, 1590_._156_._peg_._52, 1590_._156_._peg_._740

Subsystem: Sphingolipid metabolism